Pathway: Bacterial chemotaxis - Pseudomonas sp. W03
KEGG pathway pswo02030
Organism: Pseudomonas sp. W03 (Prokaryotes > Bacteria > other Gammaproteobacteria > Pseudomonas)
Derived from the reference map by orthology, which does not show that the pathway is active here.
Class: Cellular Processes > Cell motility

[Interactions and regulation (reference wiring, genes placed by orthology)]
SD196_00690 [cheA]/SD196_08985 [cheA] activates SD196_00695 [cheY]/SD196_08975 [cheY], SD196_00660 [cheB]/SD196_08990 [cheB] and SD196_08740 [cheV]/SD196_18840 [cheV] by phosphorylation.
SD196_00660 [cheB]/SD196_08990 [cheB] activates and inhibits SD196_00700 [mcp] group (SD196_00700 [mcp], SD196_00785 [mcp], SD196_02060 [mcp], SD196_02065 [mcp], SD196_04795 [mcp], SD196_05610 [mcp], SD196_05615 [mcp], SD196_09425 [mcp], SD196_10300 [mcp], SD196_15305 [mcp], SD196_15855 [mcp], SD196_16470 [mcp], SD196_17940 [mcp], SD196_21580 [mcp], SD196_22260 [mcp], SD196_22665 [mcp], SD196_23960 [mcp]) and SD196_02505 [aer]/SD196_17625 [aer] by demethylation.
SD196_02505 [aer]/SD196_17625 [aer] activates the complex of SD196_00685 [cheW]/SD196_09010 [cheW]/SD196_09015 [cheW] + SD196_00690 [cheA]/SD196_08985 [cheA].
SD196_00700 [mcp] group activates the complex of SD196_00685 [cheW]/SD196_09010 [cheW]/SD196_09015 [cheW] + SD196_00690 [cheA]/SD196_08985 [cheA].
SD196_00695 [cheY]/SD196_08975 [cheY] acts indirectly on the complex of fliN + fliM + fliG.
The complex of fliN + fliM + fliG acts indirectly on the complex of motA/SD196_08995 [motA] + motD/motB.
cheD activates SD196_00700 [mcp] group and SD196_02505 [aer]/SD196_17625 [aer].
cheR/SD196_00670 [cheR] activates and inhibits SD196_00700 [mcp] group and SD196_02505 [aer]/SD196_17625 [aer] by methylation.
SD196_08980 [cheZ] inhibits SD196_00695 [cheY]/SD196_08975 [cheY] by dephosphorylation.
fliN inhibits SD196_00695 [cheY]/SD196_08975 [cheY] by dephosphorylation.
Dipeptide activates SD196_04985 [dppA] group (SD196_04985 [dppA], SD196_04990 [dppA], SD196_05005 [dppA], SD196_05010 [dppA], SD196_26445 [dppA]).

[Genes]
SD196_00700: methyl-accepting chemotaxis protein [K03406]
SD196_00785: methyl-accepting chemotaxis protein [K03406]
SD196_02060: methyl-accepting chemotaxis protein [K03406]
SD196_02065: methyl-accepting chemotaxis protein [K03406]
SD196_04795: methyl-accepting chemotaxis protein [K03406]
SD196_05610: methyl-accepting chemotaxis protein [K03406]
SD196_05615: methyl-accepting chemotaxis protein [K03406]
SD196_09425: methyl-accepting chemotaxis protein [K03406]
SD196_10300: methyl-accepting chemotaxis protein [K03406]
SD196_15305: methyl-accepting chemotaxis protein [K03406]
SD196_15855: methyl-accepting chemotaxis protein [K03406]
SD196_16470: methyl-accepting chemotaxis protein [K03406]
SD196_17940: methyl-accepting chemotaxis protein [K03406]
SD196_21580: methyl-accepting chemotaxis protein [K03406]
SD196_22260: methyl-accepting chemotaxis protein [K03406]
SD196_22665: methyl-accepting chemotaxis protein [K03406]
SD196_23960: methyl-accepting chemotaxis protein [K03406]
SD196_02505: methyl-accepting chemotaxis protein [K03776]
SD196_17625: PAS domain-containing methyl-accepting chemotaxis protein [K03776]
SD196_04985: ABC transporter substrate-binding protein [K12368]
SD196_04990: ABC transporter substrate-binding protein [K12368]
SD196_05005: ABC transporter substrate-binding protein [K12368]
SD196_05010: ABC transporter substrate-binding protein [K12368]
SD196_26445: ABC transporter substrate-binding protein [K12368]
SD196_00690: chemotaxis protein CheA [K03407; EC 2.7.13.3]
SD196_08985: chemotaxis protein CheA [K03407; EC 2.7.13.3]
SD196_00685: chemotaxis protein CheW [K03408]
SD196_09010: CheW domain-containing protein [K03408]
SD196_09015: chemotaxis protein CheW [K03408]
SD196_00695: response regulator [K03413]
SD196_08975: chemotaxis response regulator CheY [K03413]
SD196_08980: protein phosphatase CheZ [K03414]
SD196_00660: chemotaxis response regulator protein-glutamate methylesterase [K03412; EC 3.1.1.61, 3.5.1.44]
SD196_08990: chemotaxis response regulator protein-glutamate methylesterase [K03412; EC 3.1.1.61, 3.5.1.44]
SD196_08740: chemotaxis protein CheV [K03415]
SD196_18840: chemotaxis protein CheV [K03415]
cheD (SD196_00665): (GenBank) chemoreceptor glutamine deamidase CheD [K03411; EC 3.5.1.44]
SD196_00670: CheR family methyltransferase [K00575; EC 2.1.1.80]
cheR (SD196_08745): (GenBank) protein-glutamate O-methyltransferase CheR [K00575; EC 2.1.1.80]
fliG (SD196_08855): (GenBank) flagellar motor switch protein FliG [K02410]
fliM (SD196_08915): (GenBank) flagellar motor switch protein FliM [K02416]
fliN (SD196_08920): (GenBank) flagellar motor switch protein FliN [K02417]
SD196_08995: flagellar motor protein [K02556]
motA (SD196_24450): (GenBank) flagellar motor stator protein MotA [K02556]
motD (SD196_09000): (GenBank) flagellar motor protein MotD [K02557]
motB (SD196_24445): (GenBank) flagellar motor protein MotB [K02557]
